Cardiolipin Biosynthesis CL(20:4(5Z,8Z,11Z,14Z)/18:1(9Z)/16:0/18:2(9Z,12Z)) (SMP0699779)

Organism: Rattus norvegicus
Category: Metabolite Pathway / Metabolic
Propagated by homology from SMP0240904

Description:
Cardiolipin (CL) is an important component of the inner mitochondrial membrane where it constitutes about 20% of the total lipid composition. It is essential for the optimal function of numerous enzymes that are involved in mitochondrial energy metabolism (Wikipedia). Cardiolipin biosynthesis occurs mainly in the mitochondria, but there also exists an alternative synthesis route for CDP-diacylglycerol that takes place in the endoplasmic reticulum. This second route may supplement this pathway. All membrane-localized enzymes are coloured dark green in the image. First, dihydroxyacetone phosphate (or glycerone phosphate) from glycolysis is used by the cytosolic enzyme glycerol-3-phosphate dehydrogenase [NAD(+)] to synthesize sn-glycerol 3-phosphate. Second, the mitochondrial outer membrane enzyme glycerol-3-phosphate acyltransferase esterifies an acyl-group to the sn-1 position of sn-glycerol 3-phosphate to form 1-acyl-sn-glycerol 3-phosphate (lysophosphatidic acid or LPA). Third, the enzyme 1-acyl-sn-glycerol-3-phosphate acyltransferase converts LPA into phosphatidic acid (PA or 1,2-diacyl-sn-glycerol 3-phosphate) by esterifying an acyl-group to the sn-2 position of the glycerol backbone. PA is then transferred to the inner mitochondrial membrane to continue cardiolipin synthesis. Fourth, magnesium-dependent phosphatidate cytidylyltransferase catalyzes the conversion of PA into CDP-diacylglycerol. Fifth, CDP-diacylglycerol--glycerol-3-phosphate 3-phosphatidyltransferase synthesizes phosphatidylglycerophosphate (PGP). Sixth, phosphatidylglycerophosphatase and protein-tyrosine phosphatase dephosphorylates PGP to form phosphatidylglycerol (PG). Last, cardiolipin synthase catalyzes the synthesis of cardiolipin by transferring a phosphatidyl group from a second CDP-diacylglycerol to PG. It requires a divalent metal cation cofactor.

References:
PMID 15057822, PMID 22673903, PMID 15489334, PMID 15632090